One subsystem of AGORA2 Bacillus cereus BAG1X1 1, a genome-scale metabolic model of Bacillus cereus BAG1X1 1, version 2.01: 203 reactions and 93 genes (part 2 of 2).

102. isotetradecanoyl-glycerol-3-phosphate O-acyltransferase, EC 2.3.1.15
   Glycerol 3-phosphate + H+ + fa1coa,Iso-C14:0 CoA Isotetradecanoyl-CoA → 1-isotetradecanoyl-sn-glycerol 3-phosphate (12-methyl-tridecanoyl, iso-C14) + CoA  (cytosol)
   Genes: (WP_016081641.1 or WP_016080675.1) or (ICC_RS08490 and ICC_RS09750)

103. isotetradecanoyl-1-acylglycerol-3-phosphate O-acyltransferase, EC 2.3.1.51
   1-isotetradecanoyl-sn-glycerol 3-phosphate (12-methyl-tridecanoyl, iso-C14) + fa1coa,Iso-C14:0 CoA Isotetradecanoyl-CoA → CoA + H+ + 1,2-diisotetradecanoyl-sn-glycerol 3-phosphate (12-methyl-tridecanoyl, iso-C14)  (cytosol)
   Genes: ICC_RS16475 or ICC_RS30870 or WP_000616582.1 or WP_000277778.1

104. isotetradecanoyl-phosphatidate cytidylyltransferase, EC 2.7.7.41
   CTP + H+ + 1,2-diisotetradecanoyl-sn-glycerol 3-phosphate (12-methyl-tridecanoyl, iso-C14) → CDP-1,2-diisotetradecanoylglycerol (12-methyl-tridecanoyl, iso-C14) + Diphosphate  (cytosol)
   Genes: ICC_RS08645 or WP_016080532.1

105. isotetradecanoyl-CDPdiacylglycerolsn-glycerol-3-phosphate 3-phosphatidyltransferase, EC 2.7.8.5
   CDP-1,2-diisotetradecanoylglycerol (12-methyl-tridecanoyl, iso-C14) + Glycerol 3-phosphate → CMP + H+ + Phosphatidylglycerophosphate (12-methyltridecanoyl, iso-C14)  (cytosol)
   Genes: WP_001052967.1 or ICC_RS08840

106. isotetradecanoyl-Phosphatidylglycerophosphate phosphohydrolase, EC 3.1.3.27
   H2O + Phosphatidylglycerophosphate (12-methyltridecanoyl, iso-C14) → Phosphatidylglycerol (12-methyltridecanoyl, iso-C14) + phosphate  (cytosol)
   Genes: WP_016079852.1 or (ICC_RS03915 or WP_016079990.1 or ICC_RS21020 or WP_016082398.1 or ICC_RS16160)

107. isotetradecanoyl-CDPdiacylglycerol-serine O-phosphatidyltransferase, EC 2.7.8.8
   CDP-1,2-diisotetradecanoylglycerol (12-methyl-tridecanoyl, iso-C14) + L-serine → CMP + H+ + Phosphatidylserine (12-methyl-tridecanoyl, iso-C14)  (cytosol)
   Genes: WP_016080752.1 or ICC_RS20400 or ICC_RS22570 or WP_016082961.1 or ICC_RS10295 or WP_043315657.1 or WP_000285418.1 or ICC_RS24540

108. isotetradecanoyl-phosphatidylserine decarboxylase, EC 4.1.1.65
   H+ + Phosphatidylserine (12-methyl-tridecanoyl, iso-C14) → CO2 + Phosphatidylethanolamine (12-methyl-tridecanoyl, iso-C14)  (cytosol)
   Genes: WP_016080245.1 or ICC_RS05965

109. isopentadecanoyl-glycerol-3-phosphate O-acyltransferase, EC 2.3.1.15
   Glycerol 3-phosphate + H+ + fa3coa,Iso-C15:0 CoA Isopentadecanoyl-CoA → 1-isopentadecanoyl-sn-glycerol 3-phosphate (13-methyl-tetradecanoyl, iso-C15) + CoA  (cytosol)
   Genes: (WP_016081641.1 or WP_016080675.1) or (ICC_RS09750 and ICC_RS08490)

110. isopentadecanoyl-1-acylglycerol-3-phosphate O-acyltransferase, EC 2.3.1.51
   1-isopentadecanoyl-sn-glycerol 3-phosphate (13-methyl-tetradecanoyl, iso-C15) + fa3coa,Iso-C15:0 CoA Isopentadecanoyl-CoA → CoA + H+ + 1,2-diisopentadecanoyl-sn-glycerol 3-phosphate (13-methyl-tetradecanoyl, iso-C15)  (cytosol)
   Genes: ICC_RS30870 or ICC_RS16475 or WP_000277778.1 or WP_000616582.1

111. isopentadecanoyl-phosphatidate cytidylyltransferase, EC 2.7.7.41
   CTP + H+ + 1,2-diisopentadecanoyl-sn-glycerol 3-phosphate (13-methyl-tetradecanoyl, iso-C15) → CDP-1,2-diisopentadecanoylglycerol (13-methyl-tetradecanoyl, iso-C15) + Diphosphate  (cytosol)
   Genes: WP_016080532.1 or ICC_RS08645

112. isopentadecanoyl-CDPdiacylglycerolsn-glycerol-3-phosphate 3-phosphatidyltransferase, EC 2.7.8.5
   CDP-1,2-diisopentadecanoylglycerol (13-methyl-tetradecanoyl, iso-C15) + Glycerol 3-phosphate → CMP + H+ + Phosphatidylglycerophosphate (13-methyltetradecanoyl, iso-C15)  (cytosol)
   Genes: ICC_RS08840 or WP_001052967.1

113. isopentadecanoyl-Phosphatidylglycerophosphate phosphohydrolase, EC 3.1.3.27
   H2O + Phosphatidylglycerophosphate (13-methyltetradecanoyl, iso-C15) → Phosphatidylglycerol (13-methyltetradecanoyl, iso-C15) + phosphate  (cytosol)
   Genes: WP_016079852.1 or (WP_016082398.1 or ICC_RS16160 or ICC_RS03915 or ICC_RS21020 or WP_016079990.1)

114. isopentadecanoyl-CDPdiacylglycerol-serine O-phosphatidyltransferase, EC 2.7.8.8
   CDP-1,2-diisopentadecanoylglycerol (13-methyl-tetradecanoyl, iso-C15) + L-serine → CMP + H+ + Phosphatidylserine (13-methyl-tetradecanoyl, iso-C15)  (cytosol)
   Genes: WP_016080752.1 or ICC_RS20400 or ICC_RS22570 or WP_016082961.1 or ICC_RS10295 or WP_043315657.1 or ICC_RS24540 or WP_000285418.1

115. isopentadecanoyl-phosphatidylserine decarboxylase, EC 4.1.1.65
   H+ + Phosphatidylserine (13-methyl-tetradecanoyl, iso-C15) → CO2 + Phosphatidylethanolamine (13-methyl-tetradecanoyl, iso-C15)  (cytosol)
   Genes: ICC_RS05965 or WP_016080245.1

116. isohexadecanoyl-glycerol-3-phosphate O-acyltransferase, EC 2.3.1.15
   Glycerol 3-phosphate + H+ + fa6coa,Iso-C16:0 CoA Isohexadecanoyl-CoA → 1-isohexadecanoyl-sn-glycerol 3-phosphate (14-methyl-pentadecanoyl, iso-C16) + CoA  (cytosol)
   Genes: (WP_016081641.1 or WP_016080675.1) or (ICC_RS08490 and ICC_RS09750)

117. isohexadecanoyl-1-acylglycerol-3-phosphate O-acyltransferase, EC 2.3.1.51
   1-isohexadecanoyl-sn-glycerol 3-phosphate (14-methyl-pentadecanoyl, iso-C16) + fa6coa,Iso-C16:0 CoA Isohexadecanoyl-CoA → CoA + H+ + 1,2-diisohexadecanoyl-sn-glycerol 3-phosphate (14-methyl-pentadecanoyl, iso-C16)  (cytosol)
   Genes: WP_000277778.1 or WP_000616582.1 or ICC_RS30870 or ICC_RS16475

118. isohexadecanoyl-phosphatidate cytidylyltransferase, EC 2.7.7.41
   CTP + H+ + 1,2-diisohexadecanoyl-sn-glycerol 3-phosphate (14-methyl-pentadecanoyl, iso-C16) → CDP-1,2-diisohexadecanoylglycerol (14-methyl-pentadecanoyl, iso-C16) + Diphosphate  (cytosol)
   Genes: WP_016080532.1 or ICC_RS08645

119. isohexadecanoyl-CDPdiacylglycerolsn-glycerol-3-phosphate 3-phosphatidyltransferase, EC 2.7.8.5
   CDP-1,2-diisohexadecanoylglycerol (14-methyl-pentadecanoyl, iso-C16) + Glycerol 3-phosphate → CMP + H+ + Phosphatidylglycerophosphate (14-methylpentadecanoyl, iso-C16)  (cytosol)
   Genes: WP_001052967.1 or ICC_RS08840

120. isohexadecanoyl-Phosphatidylglycerophosphate phosphohydrolase, EC 3.1.3.27
   H2O + Phosphatidylglycerophosphate (14-methylpentadecanoyl, iso-C16) → Phosphatidylglycerol (14-methylpentadecanoyl, iso-C16) + phosphate  (cytosol)
   Genes: WP_016079852.1 or (WP_016082398.1 or ICC_RS16160 or ICC_RS21020 or WP_016079990.1 or ICC_RS03915)

121. isohexadecanoyl-CDPdiacylglycerol-serine O-phosphatidyltransferase, EC 2.7.8.8
   CDP-1,2-diisohexadecanoylglycerol (14-methyl-pentadecanoyl, iso-C16) + L-serine → CMP + H+ + Phosphatidylserine (14-methyl-pentadecanoyl, iso-C16)  (cytosol)
   Genes: ICC_RS22570 or WP_016080752.1 or ICC_RS20400 or WP_000285418.1 or ICC_RS24540 or WP_043315657.1 or WP_016082961.1 or ICC_RS10295

122. isohexadecanoyl-phosphatidylserine decarboxylase, EC 4.1.1.65
   H+ + Phosphatidylserine (14-methyl-pentadecanoyl, iso-C16) → CO2 + Phosphatidylethanolamine (14-methyl-pentadecanoyl, iso-C16)  (cytosol)
   Genes: ICC_RS05965 or WP_016080245.1

123. isoheptadecanoyl-glycerol-3-phosphate O-acyltransferase, EC 2.3.1.15
   Glycerol 3-phosphate + fa11coa, Iso-C17:0 CoA Isoheptadecanoyl-CoA → 1-isoheptadecanoyl-sn-glycerol 3-phosphate (15-methyl-hexadecanoyl, iso-C17) + CoA  (cytosol)
   Genes: (WP_016080675.1 or WP_016081641.1) or (ICC_RS09750 and ICC_RS08490)

124. isoheptadecanoyl-1-acylglycerol-3-phosphate O-acyltransferase, EC 2.3.1.51
   1-isoheptadecanoyl-sn-glycerol 3-phosphate (15-methyl-hexadecanoyl, iso-C17) + fa11coa, Iso-C17:0 CoA Isoheptadecanoyl-CoA → CoA + 1,2-diisoheptadecanoyl-sn-glycerol 3-phosphate (15-methyl-hexadecanoyl, iso-C17)  (cytosol)
   Genes: WP_000277778.1 or WP_000616582.1 or ICC_RS16475 or ICC_RS30870

125. isoheptadecanoyl-phosphatidate cytidylyltransferase, EC 2.7.7.41
   CTP + H+ + 1,2-diisoheptadecanoyl-sn-glycerol 3-phosphate (15-methyl-hexadecanoyl, iso-C17) → CDP-1,2-diisoheptadecanoylglycerol (15-methyl-hexadecanoyl, iso-C17) + Diphosphate  (cytosol)
   Genes: ICC_RS08645 or WP_016080532.1

126. isoheptadecanoyl-CDPdiacylglycerolsn-glycerol-3-phosphate 3-phosphatidyltransferase, EC 2.7.8.5
   CDP-1,2-diisoheptadecanoylglycerol (15-methyl-hexadecanoyl, iso-C17) + Glycerol 3-phosphate → CMP + H+ + Phosphatidylglycerophosphate (15-methyl-hexadecanoyl, iso-C17)  (cytosol)
   Genes: WP_001052967.1 or ICC_RS08840

127. isoheptadecanoyl-Phosphatidylglycerophosphate phosphohydrolase, EC 3.1.3.27
   H2O + Phosphatidylglycerophosphate (15-methyl-hexadecanoyl, iso-C17) → Phosphatidylglycerol (15-methyl-hexadecanoyl, iso-C17) + phosphate  (cytosol)
   Genes: WP_016079852.1 or (ICC_RS03915 or ICC_RS21020 or WP_016079990.1 or WP_016082398.1 or ICC_RS16160)

128. isoheptadecanoyl-CDPdiacylglycerol-serine O-phosphatidyltransferase, EC 2.7.8.8
   CDP-1,2-diisoheptadecanoylglycerol (15-methyl-hexadecanoyl, iso-C17) + L-serine → CMP + H+ + Phosphatidylserine (15-methyl-hexadecanoyl, iso-C17)  (cytosol)
   Genes: WP_016080752.1 or ICC_RS20400 or ICC_RS22570 or WP_043315657.1 or ICC_RS24540 or WP_000285418.1 or WP_016082961.1 or ICC_RS10295

129. isoheptadecanoyl-phosphatidylserine decarboxylase, EC 4.1.1.65
   H+ + Phosphatidylserine (15-methyl-hexadecanoyl, iso-C17) → CO2 + Phosphatidylethanolamine (15-methyl-hexadecanoyl, iso-C17)  (cytosol)
   Genes: WP_016080245.1 or ICC_RS05965

130. isoheptadecanoyl-phosphatidic acid phosphatase, EC 3.1.3.4
   H2O + 1,2-diisoheptadecanoyl-sn-glycerol 3-phosphate (15-methyl-hexadecanoyl, iso-C17) → 1,2-Diisoheptadecanoyl-sn-glycerol + phosphate  (cytosol)

131. isoheptadecanoyl-Diacylglycerol kinase, EC 2.7.1.107
   1,2-Diisoheptadecanoyl-sn-glycerol + ATP → ADP + H+ + 1,2-diisoheptadecanoyl-sn-glycerol 3-phosphate (15-methyl-hexadecanoyl, iso-C17)  (cytosol)
   Genes: ICC_RS06145 or WP_000977679.1 or WP_000715464.1

132. glycerol-3-phosphate cytidylyltransferase, EC 2.7.7.39
   CTP + Glycerol 3-phosphate + H+ → CDPglycerol + Diphosphate  (cytosol)

133. Glycerol-3-Phosphate Dehydrogenase (NAD), EC 1.1.1.94
   Glycerol 3-phosphate + NAD+ ⇌ Dihydroxyacetone phosphate + H+ + NADH  (cytosol)
   Genes: ICC_RS19965 or ICC_RS19965

134. Alkaline Phosphatase, EC 3.1.3.1
   Dihydroxyacetone phosphate + H2O → glycerone + phosphate  (cytosol)
   Genes: ICC_RS05925 or WP_016082504.1 or WP_016081139.1 or WP_016082740.1 or WP_016079930.1 or WP_016079801.1 or ICC_RS12610 or WP_000714912.1 or WP_000454754.1 or WP_000434876.1

135. Acyl-CoA:glycerone-phosphate O-acyltransferase
   Acyl coenzyme A + Dihydroxyacetone phosphate ⇌ 1-acylglycerone 3-phosphate(2-) + CoA + H+  (cytosol)
   Genes: WP_016079591.1 or ICC_RS00850

136. glycerol-3-phosphate dehydrogenase (NADP), EC 1.1.1.94
   Glycerol 3-phosphate + NADP+ → Dihydroxyacetone phosphate + H+ + NADPH  (cytosol)
   Genes: ICC_RS19965 or ICC_RS19965

137. glycerol-3-phosphate dehydrogenase (ubiquinone-8), EC 1.1.99.5
   Glycerol 3-phosphate + Ubiquinone-8 → Dihydroxyacetone phosphate + Ubiquinol-8  (cytosol)
   Genes: WP_016082265.1 or WP_016082603.1

138. glycerol-3-phosphate dehydrogenase (menaquinone-8), EC 1.1.99.5
   Glycerol 3-phosphate + Menaquinone 8 → Dihydroxyacetone phosphate + Menaquinol 8  (cytosol)
   Genes: ICC_RS22310

139. glycerol-3-phosphate dehydrogenase (demethylmenaquinone-8), EC 1.1.99.5
   2-Demethylmenaquinone 8 + Glycerol 3-phosphate → 2-Demethylmenaquinol 8 + Dihydroxyacetone phosphate  (cytosol)
   Genes: ICC_RS22310

140. glycerol 3 phosphate dehydrogenase FAD irreversible
   FAD + Glycerol 3-phosphate → Dihydroxyacetone phosphate + FADH2  (cytosol)
   Genes: ICC_RS22310 or (WP_016082265.1 or WP_016082603.1)

141. Phosphatidylserine syntase (n-C14:0), EC 2.7.8.8
   CDP-1,2-ditetradecanoylglycerol + L-serine → CMP + H+ + phosphatidylserine (ditetradecanoyl, n-C14:0)  (cytosol)
   Genes: WP_016080752.1 or ICC_RS20400 or ICC_RS22570 or WP_043315657.1 or ICC_RS24540 or WP_000285418.1 or WP_016082961.1 or ICC_RS10295

142. Phosphatidylserine decarboxylase (n-C14:0), EC 4.1.1.65
   H+ + phosphatidylserine (ditetradecanoyl, n-C14:0) → CO2 + phosphatidylethanolamine (ditetradecanoyl, n-C14:0)  (cytosol)
   Genes: ICC_RS05965 or WP_016080245.1

143. anteisopentadecanoyl-UDP-glucosyltransferase (monoglucosyl)
   1,2-Dianteisopentadecanoyl-sn-glycerol + UDPglucose ⇌ H+ + Monoglucosyl-1,2 dianteisopentadecanoylglycerol + UDP  (cytosol)
   Genes: ICC_RS28640

144. anteisopentadecanoyl-UDP-glucosyltransferase (diglucosyl)
   Monoglucosyl-1,2 dianteisopentadecanoylglycerol + UDPglucose ⇌ Diglucosyl-1,2 dianteisopentadecanoylglycerol + H+ + UDP  (cytosol)
   Genes: ICC_RS28640

145. apolipoprotein N acyl transferase, EC 2.3.1.-
   Acetyl-CoA + H2O + 2,3,4,5-Tetrahydrodipicolinate ⇌ N Acetyl L 2 amino 6 oxopimelate + CoA  (cytosol)
   Genes: 1053170.3.1552.peg

146. 6-carboxyhexanoate-CoA ligase, EC 6.2.1.14
   ATP + CoA + Pimelate → AMP + Pimeloyl-CoA + Diphosphate  (cytosol)

147. CTP:D-fructose-6-phosphate 1-phosphotransferase
   CTP + D-Fructose 6-phosphate ⇌ CDP + D-Fructose 1,6-bisphosphate + H+  (cytosol)
   Genes: WP_016079531.1 or ICC_RS00320 or ICC_RS00315

148. 1,2-Diacyl-3-beta-D-galactosyl-sn-glycerol acylhydrolase
   D-Galactosyldiacylglycerol + 2 H2O ⇌ Galactosylglycerol + 2 R total + 2 H+  (cytosol)
   Genes: ICC_RS14785

149. diacylglycerol kinase (n-C12:0), EC 2.7.1.107
   1,2-Diacyl-sn-glycerol (didodecanoyl, n-C12:0) + ATP → ADP + H+ + 1,2-didodecanoyl-sn-glycerol 3-phosphate  (cytosol)
   Genes: WP_000977679.1 or ICC_RS06145 or WP_000715464.1

150. diacylglycerol kinase (n-C14:0), EC 2.7.1.107
   1,2-Diacyl-sn-glycerol (ditetradecanoyl, n-C14:0) + ATP → ADP + H+ + 1,2-ditetradecanoyl-sn-glycerol 3-phosphate  (cytosol)
   Genes: WP_000977679.1 or WP_000715464.1 or ICC_RS06145

151. diacylglycerol kinase (n-C14:1), EC 2.7.1.107
   1,2-Diacyl-sn-glycerol (ditetradec-7-enoyl, n-C14:1) + ATP → ADP + H+ + 1,2-ditetradec-7-enoyl-sn-glycerol 3-phosphate  (cytosol)
   Genes: WP_000715464.1 or WP_000977679.1 or ICC_RS06145

152. diacylglycerol kinase (n-C16:0), EC 2.7.1.107
   1,2-Diacyl-sn-glycerol (dihexadecanoyl, n-C16:0) + ATP → ADP + H+ + 1,2-dihexadecanoyl-sn-glycerol 3-phosphate  (cytosol)
   Genes: WP_000977679.1 or WP_000715464.1 or ICC_RS06145

153. diacylglycerol kinase (n-C16:1), EC 2.7.1.107
   1,2-Diacyl-sn-glycerol (dihexadec-9-enoyl, n-C16:1) + ATP → ADP + H+ + 1,2-dihexadec-9-enoyl-sn-glycerol 3-phosphate  (cytosol)
   Genes: WP_000977679.1 or WP_000715464.1 or ICC_RS06145

154. diacylglycerol kinase (n-C18:1), EC 2.7.1.107
   1,2-Diacyl-sn-glycerol (dioctadec-11-enoyl, n-C18:1) + ATP → ADP + H+ + 1,2-dioctadec-11-enoyl-sn-glycerol 3-phosphate  (cytosol)
   Genes: WP_000715464.1 or WP_000977679.1 or ICC_RS06145

155. Ethanolamine-Phosphate Cytidylyltransferase, EC 2.7.7.14
   (2-Aminoethyl)phosphonate + CTP + H+ → CMP-2-aminoethylphosphonate + Diphosphate  (cytosol)
   Genes: ICC_RS05995

156. Glycerophosphodiester Phosphodiesterase (Glycerophosphocholine), EC 3.1.4.2, 3.1.4.46
   sn-Glycero-3-phosphocholine + H2O → Choline + Glycerol 3-phosphate + H+  (cytosol)
   Genes: (ICC_RS01005 or ICC_RS06805 or WP_001164720.1 or WP_016081403.1 or WP_016080329.1 or WP_016079613.1 or WP_016080766.1 or ICC_RS28155) or (ICC_RS10375 or ICC_RS14235)

157. Choline dehydrogenase (NADP)
   Choline + NADP+ ⇌ betaine aldehyde + H+ + NADPH  (cytosol)
   Genes: ICC_RS27335 or WP_016081417.1 or ICC_RS14315 or ICC_RS16355 or WP_016082760.1 or ICC_RS05810

158. Lysoplasmalogen Ethanolamine Phosphohydrolase, EC 3.1.4.38
   1-(1-Alkenyl)-Sn-Glycero-3-Phosphoethanolamine + H2O → 1-(1-Alkenyl)-Sn-Glycerol + O-phosphonatoethanaminium(1-) + H+  (cytosol)
   Genes: WP_016084064.1 or WP_016083515.1

159. Phosphoethanolamine Cytidyltransferase, EC 2.7.7.14
   CTP + O-phosphonatoethanaminium(1-) + H+ → CDP-ethanolamine(1-) + Diphosphate  (cytosol)
   Genes: ICC_RS05995

160. Alkyl Acylglycerol Phosphoethanolamine Transferase
   1-alkyl 2-acylglycerol + CDP-ethanolamine(1-) + H+ → 1-alkyl 2-acylglycerol 3-phosphoethanolamine + CMP + H2O  (cytosol)
   Genes: ICC_RS08125 or WP_000893060.1

161. anteisopentadecanoyl-Diacylglycerol kinase, EC 2.7.1.107
   1,2-Dianteisopentadecanoyl-sn-glycerol + ATP → ADP + H+ + 1,2-dianteisopentadecanoyl-sn-glycerol 3-phosphate (12-methyl-tetradecanoyl, anteiso-C15)  (cytosol)
   Genes: WP_000977679.1 or ICC_RS06145 or WP_000715464.1

162. isohexadecanoyl-Diacylglycerol kinase, EC 2.7.1.107
   1,2-Diisohexadecanoyl-sn-glycerol + ATP → ADP + H+ + 1,2-diisohexadecanoyl-sn-glycerol 3-phosphate (14-methyl-pentadecanoyl, iso-C16)  (cytosol)
   Genes: WP_000977679.1 or ICC_RS06145 or WP_000715464.1

163. isopentadecanoyl-Diacylglycerol kinase, EC 2.7.1.107
   1,2-Diisopentadecanoyl-sn-glycerol + ATP → ADP + H+ + 1,2-diisopentadecanoyl-sn-glycerol 3-phosphate (13-methyl-tetradecanoyl, iso-C15)  (cytosol)
   Genes: ICC_RS06145 or WP_000977679.1 or WP_000715464.1

164. isotetradecanoyl-Diacylglycerol kinase, EC 2.7.1.107
   1,2-Diisotetradecanoyl-sn-glycerol + ATP → ADP + H+ + 1,2-diisotetradecanoyl-sn-glycerol 3-phosphate (12-methyl-tridecanoyl, iso-C14)  (cytosol)
   Genes: WP_000977679.1 or ICC_RS06145 or WP_000715464.1

165. Lysolecithin 2,3-acylmutase
   2-Acyl-Sn-Glycero-3-Phosphocholine ⇌ lysophosphatidylcholine  (cytosol)
   Genes: WP_000521479.1 or ICC_RS31075

166. Lysophospholipase L1 (2-acylglycerophosphoethanolamine, n-C12:0), EC 3.1.1.5
   1-Acyl-sn-glycero-3-phosphoethanolamine (n-C12:0) + H2O → laurate + sn-Glycero-3-phosphoethanolamine + H+  (cytosol)
   Genes: (ICC_RS18515 or ICC_RS03925) or WP_016079992.1

167. Glycerophosphodiester phosphodiesterase (Glycerophosphoethanolamine), EC 3.1.4.46
   sn-Glycero-3-phosphoethanolamine + H2O → Ethanolamine + Glycerol 3-phosphate + H+  (cytosol)
   Genes: (WP_001164720.1 or WP_016081403.1 or WP_016080766.1 or ICC_RS28155 or WP_016080329.1 or WP_016079613.1 or ICC_RS01005 or ICC_RS06805) or (ICC_RS10375 or ICC_RS14235)

168. Lysophospholipase L1 (2-acylglycerophosphoethanolamine, n-C14:0), EC 3.1.1.5
   1-Acyl-sn-glycero-3-phosphoethanolamine (n-C14:0) + H2O → sn-Glycero-3-phosphoethanolamine + H+ + tetradecanoate (n-C14:0)  (cytosol)
   Genes: (ICC_RS03925 or ICC_RS18515) or WP_016079992.1

169. Lysophospholipase L1 (2-acylglycerophosphoethanolamine, n-C14:1), EC 3.1.1.5
   1-Acyl-sn-glycero-3-phosphoethanolamine (n-C14:1) + H2O → sn-Glycero-3-phosphoethanolamine + H+ + tetradecenoate (n-C14:1)  (cytosol)
   Genes: (ICC_RS18515 or ICC_RS03925) or WP_016079992.1

170. Lysophospholipase L1 (2-acylglycerophosphoethanolamine, n-C16:0), EC 3.1.1.5
   1-Acyl-sn-glycero-3-phosphoethanolamine (n-C16:0) + H2O → sn-Glycero-3-phosphoethanolamine + H+ + Hexadecanoate (n-C16:0)  (cytosol)
   Genes: (ICC_RS18515 or ICC_RS03925) or WP_016079992.1

171. Lysophospholipase L1 (2-acylglycerophosphoethanolamine, n-C16:1), EC 3.1.1.5
   1-Acyl-sn-glycero-3-phosphoethanolamine (n-C16:1) + H2O → sn-Glycero-3-phosphoethanolamine + H+ + Hexadecenoate (n-C16:1)  (cytosol)
   Genes: (ICC_RS03925 or ICC_RS18515) or WP_016079992.1

172. Lysophospholipase L1 (2-acylglycerophosphoethanolamine, n-C18:0), EC 3.1.1.5
   1-Acyl-sn-glycero-3-phosphoethanolamine (n-C18:0) + H2O → sn-Glycero-3-phosphoethanolamine + H+ + octadecanoate (n-C18:0)  (cytosol)
   Genes: (ICC_RS18515 or ICC_RS03925) or WP_016079992.1

173. Lysophospholipase L1 (2-acylglycerophosphoethanolamine, n-C18:1), EC 3.1.1.5
   1-Acyl-sn-glycero-3-phosphoethanolamine (n-C18:1) + H2O → sn-Glycero-3-phosphoethanolamine + H+ + octadecenoate (n-C18:1)  (cytosol)
   Genes: (ICC_RS18515 or ICC_RS03925) or WP_016079992.1

174. Lysophospholipase L1 (2-acylglycerophosphoglycerol, n-C12:0), EC 3.1.1.5
   1-Acyl-sn-glycero-3-phosphoglycerol (n-C12:0) + H2O → laurate + Glycerophosphoglycerol + H+  (cytosol)
   Genes: (ICC_RS18515 or ICC_RS03925) or WP_016079992.1

175. Glycerophosphodiester phosphodiesterase (Glycerophosphoglycerol), EC 3.1.4.46
   Glycerophosphoglycerol + H2O → Glycerol 3-phosphate + Glycerol + H+  (cytosol)
   Genes: (ICC_RS06805 or ICC_RS01005 or WP_016081403.1 or WP_001164720.1 or ICC_RS28155 or WP_016080766.1 or WP_016080329.1 or WP_016079613.1) or (ICC_RS10375 or ICC_RS14235)

176. Lysophospholipase L1 (2-acylglycerophosphoglycerol, n-C14:0), EC 3.1.1.5
   1-Acyl-sn-glycero-3-phosphoglycerol (n-C14:0) + H2O → Glycerophosphoglycerol + H+ + tetradecanoate (n-C14:0)  (cytosol)
   Genes: (ICC_RS18515 or ICC_RS03925) or WP_016079992.1

177. Lysophospholipase L1 (2-acylglycerophosphoglycerol, n-C14:1), EC 3.1.1.5
   1-Acyl-sn-glycero-3-phosphoglycerol (n-C14:1) + H2O → Glycerophosphoglycerol + H+ + tetradecenoate (n-C14:1)  (cytosol)
   Genes: (ICC_RS18515 or ICC_RS03925) or WP_016079992.1

178. Lysophospholipase L1 (2-acylglycerophosphoglycerol, n-C16:0), EC 3.1.1.5
   1-Acyl-sn-glycero-3-phosphoglycerol (n-C16:0) + H2O → Glycerophosphoglycerol + H+ + Hexadecanoate (n-C16:0)  (cytosol)
   Genes: (ICC_RS18515 or ICC_RS03925) or WP_016079992.1

179. Lysophospholipase L1 (2-acylglycerophosphoglycerol, n-C16:1), EC 3.1.1.5
   1-Acyl-sn-glycero-3-phosphoglycerol (n-C16:1) + H2O → Glycerophosphoglycerol + H+ + Hexadecenoate (n-C16:1)  (cytosol)
   Genes: (ICC_RS18515 or ICC_RS03925) or WP_016079992.1

180. Lysophospholipase L1 (2-acylglycerophosphoglycerol, n-C18:0), EC 3.1.1.5
   1-Acyl-sn-glycero-3-phosphoglycerol (n-C18:0) + H2O → Glycerophosphoglycerol + H+ + octadecanoate (n-C18:0)  (cytosol)
   Genes: (ICC_RS03925 or ICC_RS18515) or WP_016079992.1

181. Lysophospholipase L1 (2-acylglycerophosphoglycerol, n-C18:1), EC 3.1.1.5
   1-Acyl-sn-glycero-3-phosphoglycerol (n-C18:1) + H2O → Glycerophosphoglycerol + H+ + octadecenoate (n-C18:1)  (cytosol)
   Genes: (ICC_RS03925 or ICC_RS18515) or WP_016079992.1

182. Lysophospholipase L2 (2-acylglycerophosphotidate, n-C12:0), EC 3.1.1.5
   2-dodecanoyl-sn-glycerol 3-phosphate + H2O → laurate + Glycerol 3-phosphate + 2 H+  (cytosol)
   Genes: (ICC_RS18515 or ICC_RS03925) or WP_016079992.1

183. Lysophospholipase L2 (2-acylglycerophosphotidate, n-C14:0), EC 3.1.1.5
   2-tetradecanoyl-sn-glycerol 3-phosphate + H2O → Glycerol 3-phosphate + 2 H+ + tetradecanoate (n-C14:0)  (cytosol)
   Genes: (ICC_RS18515 or ICC_RS03925) or WP_016079992.1

184. Lysophospholipase L2 (2-acylglycerophosphotidate, n-C14:1), EC 3.1.1.5
   2-tetradec-7-enoyl-sn-glycerol 3-phosphate + H2O → Glycerol 3-phosphate + 2 H+ + tetradecenoate (n-C14:1)  (cytosol)
   Genes: (ICC_RS18515 or ICC_RS03925) or WP_016079992.1

185. Lysophospholipase L2 (2-acylglycerophosphotidate, n-C16:0), EC 3.1.1.5
   2-hexadecanoyl-sn-glycerol 3-phosphate + H2O → Glycerol 3-phosphate + 2 H+ + Hexadecanoate (n-C16:0)  (cytosol)
   Genes: (ICC_RS03925 or ICC_RS18515) or WP_016079992.1

186. Lysophospholipase L2 (2-acylglycerophosphotidate, n-C16:1), EC 3.1.1.5
   2-hexadec-9-enoyl-sn-glycerol 3-phosphate + H2O → Glycerol 3-phosphate + 2 H+ + Hexadecenoate (n-C16:1)  (cytosol)
   Genes: (ICC_RS03925 or ICC_RS18515) or WP_016079992.1

187. Lysophospholipase L2 (2-acylglycerophosphotidate, n-C18:0), EC 3.1.1.5
   2-octadecanoyl-sn-glycerol 3-phosphate + H2O → Glycerol 3-phosphate + 2 H+ + octadecanoate (n-C18:0)  (cytosol)
   Genes: (ICC_RS18515 or ICC_RS03925) or WP_016079992.1

188. Lysophospholipase L2 (2-acylglycerophosphotidate, n-C18:1), EC 3.1.1.5
   2-octadec-11-enoyl-sn-glycerol 3-phosphate + H2O → Glycerol 3-phosphate + 2 H+ + octadecenoate (n-C18:1)  (cytosol)
   Genes: (ICC_RS03925 or ICC_RS18515) or WP_016079992.1

189. Lysophospholipase L2 (2-acylglycerophosphoethanolamine, n-C12:0), EC 3.1.1.5
   2-Acyl-sn-glycero-3-phosphoethanolamine (n-C12:0) + H2O → laurate + sn-Glycero-3-phosphoethanolamine + H+  (cytosol)
   Genes: (ICC_RS18515 or ICC_RS03925) or WP_016079992.1

190. Lysophospholipase L2 (2-acylglycerophosphoethanolamine, n-C14:0), EC 3.1.1.5
   2-Acyl-sn-glycero-3-phosphoethanolamine (n-C14:0) + H2O → sn-Glycero-3-phosphoethanolamine + H+ + tetradecanoate (n-C14:0)  (cytosol)
   Genes: (ICC_RS03925 or ICC_RS18515) or WP_016079992.1

191. Lysophospholipase L2 (2-acylglycerophosphoethanolamine, n-C14:1), EC 3.1.1.5
   2-Acyl-sn-glycero-3-phosphoethanolamine (n-C14:1) + H2O → sn-Glycero-3-phosphoethanolamine + H+ + tetradecenoate (n-C14:1)  (cytosol)
   Genes: (ICC_RS18515 or ICC_RS03925) or WP_016079992.1

192. Lysophospholipase L2 (2-acylglycerophosphoethanolamine, n-C16:0), EC 3.1.1.5
   2-Acyl-sn-glycero-3-phosphoethanolamine (n-C16:0) + H2O → sn-Glycero-3-phosphoethanolamine + H+ + Hexadecanoate (n-C16:0)  (cytosol)
   Genes: (ICC_RS03925 or ICC_RS18515) or WP_016079992.1

193. Lysophospholipase L2 (2-acylglycerophosphoethanolamine, n-C16:1), EC 3.1.1.5
   2-Acyl-sn-glycero-3-phosphoethanolamine (n-C16:1) + H2O → sn-Glycero-3-phosphoethanolamine + H+ + Hexadecenoate (n-C16:1)  (cytosol)
   Genes: (ICC_RS18515 or ICC_RS03925) or WP_016079992.1

194. Lysophospholipase L2 (2-acylglycerophosphoethanolamine, n-C18:0), EC 3.1.1.5
   2-Acyl-sn-glycero-3-phosphoethanolamine (n-C18:0) + H2O → sn-Glycero-3-phosphoethanolamine + H+ + octadecanoate (n-C18:0)  (cytosol)
   Genes: (ICC_RS03925 or ICC_RS18515) or WP_016079992.1

195. Lysophospholipase L2 (2-acylglycerophosphoethanolamine, n-C18:1), EC 3.1.1.5
   2-Acyl-sn-glycero-3-phosphoethanolamine (n-C18:1) + H2O → sn-Glycero-3-phosphoethanolamine + H+ + octadecenoate (n-C18:1)  (cytosol)
   Genes: (ICC_RS18515 or ICC_RS03925) or WP_016079992.1

196. Lysophospholipase L2 (2-acylglycerophosphoglycerol, n-C12:0), EC 3.1.1.5
   2-Acyl-sn-glycero-3-phosphoglycerol (n-C12:0) + H2O → laurate + Glycerophosphoglycerol + H+  (cytosol)
   Genes: (ICC_RS18515 or ICC_RS03925) or WP_016079992.1

197. Lysophospholipase L2 (2-acylglycerophosphoglycerol, n-C14:0), EC 3.1.1.5
   2-Acyl-sn-glycero-3-phosphoglycerol (n-C14:0) + H2O → Glycerophosphoglycerol + H+ + tetradecanoate (n-C14:0)  (cytosol)
   Genes: (ICC_RS03925 or ICC_RS18515) or WP_016079992.1

198. Lysophospholipase L2 (2-acylglycerophosphoglycerol, n-C14:1), EC 3.1.1.5
   2-Acyl-sn-glycero-3-phosphoglycerol (n-C14:1) + H2O → Glycerophosphoglycerol + H+ + tetradecenoate (n-C14:1)  (cytosol)
   Genes: (ICC_RS18515 or ICC_RS03925) or WP_016079992.1

199. Lysophospholipase L2 (2-acylglycerophosphoglycerol, n-C16:0), EC 3.1.1.5
   2-Acyl-sn-glycero-3-phosphoglycerol (n-C16:0) + H2O → Glycerophosphoglycerol + H+ + Hexadecanoate (n-C16:0)  (cytosol)
   Genes: (ICC_RS03925 or ICC_RS18515) or WP_016079992.1

200. Lysophospholipase L2 (2-acylglycerophosphoglycerol, n-C16:1), EC 3.1.1.5
   2-Acyl-sn-glycero-3-phosphoglycerol (n-C16:1) + H2O → Glycerophosphoglycerol + H+ + Hexadecenoate (n-C16:1)  (cytosol)
   Genes: (ICC_RS18515 or ICC_RS03925) or WP_016079992.1

201. Lysophospholipase L2 (2-acylglycerophosphoglycerol, n-C18:0), EC 3.1.1.5
   2-Acyl-sn-glycero-3-phosphoglycerol (n-C18:0) + H2O → Glycerophosphoglycerol + H+ + octadecanoate (n-C18:0)  (cytosol)
   Genes: (ICC_RS18515 or ICC_RS03925) or WP_016079992.1

202. Lysophospholipase L2 (2-acylglycerophosphoglycerol, n-C18:1), EC 3.1.1.5
   2-Acyl-sn-glycero-3-phosphoglycerol (n-C18:1) + H2O → Glycerophosphoglycerol + H+ + octadecenoate (n-C18:1)  (cytosol)
   Genes: (ICC_RS03925 or ICC_RS18515) or WP_016079992.1

203. CTP:N-methylethanolamine-phosphate cytidylyltransferase
   N-methylethanolaminium phosphate(1-) + CTP + H+ ⇌ CDP-N-methylethanolamine + Diphosphate  (cytosol)
   Genes: ICC_RS31480 or WP_016084031.1

Subsystem: Glycerophospholipid metabolism